Cardiolipin synthase (CRLS1, UniProt Q9UJA2) (part 33 of 108)

Organism: Homo sapiens

Reactions catalysed:
PG(a-13:0/i-12:0) + CDP-DG(i-22:0/i-17:0) => CL(a-13:0/i-12:0/i-22:0/i-17:0) + Cytidine monophosphate
PG(a-13:0/i-12:0) + CDP-DG(i-22:0/i-18:0) => CL(a-13:0/i-12:0/i-22:0/i-18:0) + Cytidine monophosphate
PG(a-13:0/i-12:0) + CDP-DG(i-22:0/i-19:0) => CL(a-13:0/i-12:0/i-22:0/i-19:0) + Cytidine monophosphate
PG(a-13:0/i-12:0) + CDP-DG(i-22:0/i-20:0) => CL(a-13:0/i-12:0/i-22:0/i-20:0) + Cytidine monophosphate
PG(a-13:0/i-12:0) + CDP-DG(i-22:0/i-21:0) => CL(a-13:0/i-12:0/i-22:0/i-21:0) + Cytidine monophosphate
PG(a-13:0/i-12:0) + CDP-DG(i-22:0/i-22:0) => CL(a-13:0/i-12:0/i-22:0/i-22:0) + Cytidine monophosphate
PG(a-13:0/i-12:0) + CDP-DG(i-22:0/i-24:0) => CL(a-13:0/i-12:0/i-22:0/i-24:0) + Cytidine monophosphate
PG(a-13:0/i-12:0) + CDP-DG(i-24:0/18:2(9Z,11Z)) => CL(a-13:0/i-12:0/i-24:0/18:2(9Z,11Z)) + Cytidine monophosphate
PG(a-13:0/i-12:0) + CDP-DG(i-24:0/a-13:0) => CL(a-13:0/i-12:0/i-24:0/a-13:0) + Cytidine monophosphate
PG(a-13:0/i-12:0) + CDP-DG(i-24:0/a-15:0) => CL(a-13:0/i-12:0/i-24:0/a-15:0) + Cytidine monophosphate
PG(a-13:0/i-12:0) + CDP-DG(i-24:0/a-17:0) => CL(a-13:0/i-12:0/i-24:0/a-17:0) + Cytidine monophosphate
PG(a-13:0/i-12:0) + CDP-DG(i-24:0/a-21:0) => CL(a-13:0/i-12:0/i-24:0/a-21:0) + Cytidine monophosphate
PG(a-13:0/i-12:0) + CDP-DG(i-24:0/a-25:0) => CL(a-13:0/i-12:0/i-24:0/a-25:0) + Cytidine monophosphate
PG(a-13:0/i-12:0) + CDP-DG(i-24:0/i-12:0) => CL(a-13:0/i-12:0/i-24:0/i-12:0) + Cytidine monophosphate
PG(a-13:0/i-12:0) + CDP-DG(i-24:0/i-13:0) => CL(a-13:0/i-12:0/i-24:0/i-13:0) + Cytidine monophosphate
PG(a-13:0/i-12:0) + CDP-DG(i-24:0/i-14:0) => CL(a-13:0/i-12:0/i-24:0/i-14:0) + Cytidine monophosphate
PG(a-13:0/i-12:0) + CDP-DG(i-24:0/i-15:0) => CL(a-13:0/i-12:0/i-24:0/i-15:0) + Cytidine monophosphate
PG(a-13:0/i-12:0) + CDP-DG(i-24:0/i-16:0) => CL(a-13:0/i-12:0/i-24:0/i-16:0) + Cytidine monophosphate
PG(a-13:0/i-12:0) + CDP-DG(i-24:0/i-17:0) => CL(a-13:0/i-12:0/i-24:0/i-17:0) + Cytidine monophosphate
PG(a-13:0/i-12:0) + CDP-DG(i-24:0/i-18:0) => CL(a-13:0/i-12:0/i-24:0/i-18:0) + Cytidine monophosphate
PG(a-13:0/i-12:0) + CDP-DG(i-24:0/i-19:0) => CL(a-13:0/i-12:0/i-24:0/i-19:0) + Cytidine monophosphate
PG(a-13:0/i-12:0) + CDP-DG(i-24:0/i-20:0) => CL(a-13:0/i-12:0/i-24:0/i-20:0) + Cytidine monophosphate
PG(a-13:0/i-12:0) + CDP-DG(i-24:0/i-21:0) => CL(a-13:0/i-12:0/i-24:0/i-21:0) + Cytidine monophosphate
PG(a-13:0/i-12:0) + CDP-DG(i-24:0/i-22:0) => CL(a-13:0/i-12:0/i-24:0/i-22:0) + Cytidine monophosphate
PG(a-13:0/i-12:0) + CDP-DG(i-24:0/i-24:0) => CL(a-13:0/i-12:0/i-24:0/i-24:0) + Cytidine monophosphate
PG(a-13:0/i-13:0) + CDP-DG(18:2(9Z,11Z)/18:2(9Z,11Z)) => CL(a-13:0/i-13:0/18:2(9Z,11Z)/18:2(9Z,11Z)) + Cytidine monophosphate
PG(a-13:0/i-13:0) + CDP-DG(18:2(9Z,11Z)/a-13:0) => CL(a-13:0/i-13:0/18:2(9Z,11Z)/a-13:0) + Cytidine monophosphate
PG(a-13:0/i-13:0) + CDP-DG(18:2(9Z,11Z)/a-15:0) => CL(a-13:0/i-13:0/18:2(9Z,11Z)/a-15:0) + Cytidine monophosphate
PG(a-13:0/i-13:0) + CDP-DG(18:2(9Z,11Z)/a-17:0) => CL(a-13:0/i-13:0/18:2(9Z,11Z)/a-17:0) + Cytidine monophosphate
PG(a-13:0/i-13:0) + CDP-DG(18:2(9Z,11Z)/a-21:0) => CL(a-13:0/i-13:0/18:2(9Z,11Z)/a-21:0) + Cytidine monophosphate
PG(a-13:0/i-13:0) + CDP-DG(18:2(9Z,11Z)/i-12:0) => CL(a-13:0/i-13:0/18:2(9Z,11Z)/i-12:0) + Cytidine monophosphate
PG(a-13:0/i-13:0) + CDP-DG(18:2(9Z,11Z)/i-13:0) => CL(a-13:0/i-13:0/18:2(9Z,11Z)/i-13:0) + Cytidine monophosphate
PG(a-13:0/i-13:0) + CDP-DG(18:2(9Z,11Z)/i-14:0) => CL(a-13:0/i-13:0/18:2(9Z,11Z)/i-14:0) + Cytidine monophosphate
PG(a-13:0/i-13:0) + CDP-DG(18:2(9Z,11Z)/i-15:0) => CL(a-13:0/i-13:0/18:2(9Z,11Z)/i-15:0) + Cytidine monophosphate
PG(a-13:0/i-13:0) + CDP-DG(18:2(9Z,11Z)/i-16:0) => CL(a-13:0/i-13:0/18:2(9Z,11Z)/i-16:0) + Cytidine monophosphate
PG(a-13:0/i-13:0) + CDP-DG(18:2(9Z,11Z)/i-17:0) => CL(a-13:0/i-13:0/18:2(9Z,11Z)/i-17:0) + Cytidine monophosphate
PG(a-13:0/i-13:0) + CDP-DG(18:2(9Z,11Z)/i-18:0) => CL(a-13:0/i-13:0/18:2(9Z,11Z)/i-18:0) + Cytidine monophosphate
PG(a-13:0/i-13:0) + CDP-DG(18:2(9Z,11Z)/i-19:0) => CL(a-13:0/i-13:0/18:2(9Z,11Z)/i-19:0) + Cytidine monophosphate
PG(a-13:0/i-13:0) + CDP-DG(18:2(9Z,11Z)/i-20:0) => CL(a-13:0/i-13:0/18:2(9Z,11Z)/i-20:0) + Cytidine monophosphate
PG(a-13:0/i-13:0) + CDP-DG(18:2(9Z,11Z)/i-21:0) => CL(a-13:0/i-13:0/18:2(9Z,11Z)/i-21:0) + Cytidine monophosphate
PG(a-13:0/i-13:0) + CDP-DG(18:2(9Z,11Z)/i-22:0) => CL(a-13:0/i-13:0/18:2(9Z,11Z)/i-22:0) + Cytidine monophosphate
PG(a-13:0/i-13:0) + CDP-DG(18:2(9Z,11Z)/i-24:0) => CL(a-13:0/i-13:0/18:2(9Z,11Z)/i-24:0) + Cytidine monophosphate
PG(a-13:0/i-13:0) + CDP-DG(a-13:0/18:2(9Z,11Z)) => CL(a-13:0/i-13:0/a-13:0/18:2(9Z,11Z)) + Cytidine monophosphate
PG(a-13:0/i-13:0) + CDP-DG(a-13:0/a-13:0) => CL(a-13:0/i-13:0/a-13:0/a-13:0) + Cytidine monophosphate
PG(a-13:0/i-13:0) + CDP-DG(a-13:0/a-15:0) => CL(a-13:0/i-13:0/a-13:0/a-15:0) + Cytidine monophosphate
PG(a-13:0/i-13:0) + CDP-DG(a-13:0/a-17:0) => CL(a-13:0/i-13:0/a-13:0/a-17:0) + Cytidine monophosphate
PG(a-13:0/i-13:0) + CDP-DG(a-13:0/a-21:0) => CL(a-13:0/i-13:0/a-13:0/a-21:0) + Cytidine monophosphate
PG(a-13:0/i-13:0) + CDP-DG(a-13:0/a-25:0) => CL(a-13:0/i-13:0/a-13:0/a-25:0) + Cytidine monophosphate
PG(a-13:0/i-13:0) + CDP-DG(a-13:0/i-12:0) => CL(a-13:0/i-13:0/a-13:0/i-12:0) + Cytidine monophosphate
PG(a-13:0/i-13:0) + CDP-DG(a-13:0/i-13:0) => CL(a-13:0/i-13:0/a-13:0/i-13:0) + Cytidine monophosphate
PG(a-13:0/i-13:0) + CDP-DG(a-13:0/i-14:0) => CL(a-13:0/i-13:0/a-13:0/i-14:0) + Cytidine monophosphate
PG(a-13:0/i-13:0) + CDP-DG(a-13:0/i-15:0) => CL(a-13:0/i-13:0/a-13:0/i-15:0) + Cytidine monophosphate
PG(a-13:0/i-13:0) + CDP-DG(a-13:0/i-16:0) => CL(a-13:0/i-13:0/a-13:0/i-16:0) + Cytidine monophosphate
PG(a-13:0/i-13:0) + CDP-DG(a-13:0/i-17:0) => CL(a-13:0/i-13:0/a-13:0/i-17:0) + Cytidine monophosphate
PG(a-13:0/i-13:0) + CDP-DG(a-13:0/i-18:0) => CL(a-13:0/i-13:0/a-13:0/i-18:0) + Cytidine monophosphate
PG(a-13:0/i-13:0) + CDP-DG(a-13:0/i-19:0) => CL(a-13:0/i-13:0/a-13:0/i-19:0) + Cytidine monophosphate
PG(a-13:0/i-13:0) + CDP-DG(a-13:0/i-21:0) => CL(a-13:0/i-13:0/a-13:0/i-21:0) + Cytidine monophosphate
PG(a-13:0/i-13:0) + CDP-DG(a-13:0/i-22:0) => CL(a-13:0/i-13:0/a-13:0/i-22:0) + Cytidine monophosphate
PG(a-13:0/i-13:0) + CDP-DG(a-13:0/i-24:0) => CL(a-13:0/i-13:0/a-13:0/i-24:0) + Cytidine monophosphate
PG(a-13:0/i-13:0) + CDP-DG(a-15:0/18:2(9Z,11Z)) => CL(a-13:0/i-13:0/a-15:0/18:2(9Z,11Z)) + Cytidine monophosphate
PG(a-13:0/i-13:0) + CDP-DG(a-15:0/a-13:0) => CL(a-13:0/i-13:0/a-15:0/a-13:0) + Cytidine monophosphate
PG(a-13:0/i-13:0) + CDP-DG(a-15:0/a-15:0) => CL(a-13:0/i-13:0/a-15:0/a-15:0) + Cytidine monophosphate
PG(a-13:0/i-13:0) + CDP-DG(a-15:0/a-17:0) => CL(a-13:0/i-13:0/a-15:0/a-17:0) + Cytidine monophosphate
PG(a-13:0/i-13:0) + CDP-DG(a-15:0/a-21:0) => CL(a-13:0/i-13:0/a-15:0/a-21:0) + Cytidine monophosphate
PG(a-13:0/i-13:0) + CDP-DG(a-15:0/a-25:0) => CL(a-13:0/i-13:0/a-15:0/a-25:0) + Cytidine monophosphate
PG(a-13:0/i-13:0) + CDP-DG(a-15:0/i-12:0) => CL(a-13:0/i-13:0/a-15:0/i-12:0) + Cytidine monophosphate
PG(a-13:0/i-13:0) + CDP-DG(a-15:0/i-13:0) => CL(a-13:0/i-13:0/a-15:0/i-13:0) + Cytidine monophosphate
PG(a-13:0/i-13:0) + CDP-DG(a-15:0/i-15:0) => CL(a-13:0/i-13:0/a-15:0/i-15:0) + Cytidine monophosphate
PG(a-13:0/i-13:0) + CDP-DG(a-15:0/i-16:0) => CL(a-13:0/i-13:0/a-15:0/i-16:0) + Cytidine monophosphate
PG(a-13:0/i-13:0) + CDP-DG(a-15:0/i-17:0) => CL(a-13:0/i-13:0/a-15:0/i-17:0) + Cytidine monophosphate
PG(a-13:0/i-13:0) + CDP-DG(a-15:0/i-18:0) => CL(a-13:0/i-13:0/a-15:0/i-18:0) + Cytidine monophosphate
PG(a-13:0/i-13:0) + CDP-DG(a-15:0/i-19:0) => CL(a-13:0/i-13:0/a-15:0/i-19:0) + Cytidine monophosphate
PG(a-13:0/i-13:0) + CDP-DG(a-15:0/i-20:0) => CL(a-13:0/i-13:0/a-15:0/i-20:0) + Cytidine monophosphate
PG(a-13:0/i-13:0) + CDP-DG(a-15:0/i-21:0) => CL(a-13:0/i-13:0/a-15:0/i-21:0) + Cytidine monophosphate
PG(a-13:0/i-13:0) + CDP-DG(a-15:0/i-22:0) => CL(a-13:0/i-13:0/a-15:0/i-22:0) + Cytidine monophosphate
PG(a-13:0/i-13:0) + CDP-DG(a-15:0/i-24:0) => CL(a-13:0/i-13:0/a-15:0/i-24:0) + Cytidine monophosphate
PG(a-13:0/i-13:0) + CDP-DG(a-17:0/18:2(9Z,11Z)) => CL(a-13:0/i-13:0/a-17:0/18:2(9Z,11Z)) + Cytidine monophosphate
PG(a-13:0/i-13:0) + CDP-DG(a-17:0/a-13:0) => CL(a-13:0/i-13:0/a-17:0/a-13:0) + Cytidine monophosphate
PG(a-13:0/i-13:0) + CDP-DG(a-17:0/a-15:0) => CL(a-13:0/i-13:0/a-17:0/a-15:0) + Cytidine monophosphate
PG(a-13:0/i-13:0) + CDP-DG(a-17:0/a-17:0) => CL(a-13:0/i-13:0/a-17:0/a-17:0) + Cytidine monophosphate
PG(a-13:0/i-13:0) + CDP-DG(a-17:0/a-21:0) => CL(a-13:0/i-13:0/a-17:0/a-21:0) + Cytidine monophosphate
PG(a-13:0/i-13:0) + CDP-DG(a-17:0/a-25:0) => CL(a-13:0/i-13:0/a-17:0/a-25:0) + Cytidine monophosphate
PG(a-13:0/i-13:0) + CDP-DG(a-17:0/i-12:0) => CL(a-13:0/i-13:0/a-17:0/i-12:0) + Cytidine monophosphate
PG(a-13:0/i-13:0) + CDP-DG(a-17:0/i-13:0) => CL(a-13:0/i-13:0/a-17:0/i-13:0) + Cytidine monophosphate
PG(a-13:0/i-13:0) + CDP-DG(a-17:0/i-14:0) => CL(a-13:0/i-13:0/a-17:0/i-14:0) + Cytidine monophosphate
PG(a-13:0/i-13:0) + CDP-DG(a-17:0/i-15:0) => CL(a-13:0/i-13:0/a-17:0/i-15:0) + Cytidine monophosphate
PG(a-13:0/i-13:0) + CDP-DG(a-17:0/i-16:0) => CL(a-13:0/i-13:0/a-17:0/i-16:0) + Cytidine monophosphate
PG(a-13:0/i-13:0) + CDP-DG(a-17:0/i-17:0) => CL(a-13:0/i-13:0/a-17:0/i-17:0) + Cytidine monophosphate
PG(a-13:0/i-13:0) + CDP-DG(a-17:0/i-18:0) => CL(a-13:0/i-13:0/a-17:0/i-18:0) + Cytidine monophosphate
PG(a-13:0/i-13:0) + CDP-DG(a-17:0/i-19:0) => CL(a-13:0/i-13:0/a-17:0/i-19:0) + Cytidine monophosphate
PG(a-13:0/i-13:0) + CDP-DG(a-17:0/i-20:0) => CL(a-13:0/i-13:0/a-17:0/i-20:0) + Cytidine monophosphate
PG(a-13:0/i-13:0) + CDP-DG(a-17:0/i-21:0) => CL(a-13:0/i-13:0/a-17:0/i-21:0) + Cytidine monophosphate
PG(a-13:0/i-13:0) + CDP-DG(a-17:0/i-22:0) => CL(a-13:0/i-13:0/a-17:0/i-22:0) + Cytidine monophosphate
PG(a-13:0/i-13:0) + CDP-DG(a-17:0/i-24:0) => CL(a-13:0/i-13:0/a-17:0/i-24:0) + Cytidine monophosphate
PG(a-13:0/i-13:0) + CDP-DG(a-21:0/18:2(9Z,11Z)) => CL(a-13:0/i-13:0/a-21:0/18:2(9Z,11Z)) + Cytidine monophosphate
PG(a-13:0/i-13:0) + CDP-DG(a-21:0/a-13:0) => CL(a-13:0/i-13:0/a-21:0/a-13:0) + Cytidine monophosphate
PG(a-13:0/i-13:0) + CDP-DG(a-21:0/a-15:0) => CL(a-13:0/i-13:0/a-21:0/a-15:0) + Cytidine monophosphate
PG(a-13:0/i-13:0) + CDP-DG(a-21:0/a-17:0) => CL(a-13:0/i-13:0/a-21:0/a-17:0) + Cytidine monophosphate
PG(a-13:0/i-13:0) + CDP-DG(a-21:0/a-21:0) => CL(a-13:0/i-13:0/a-21:0/a-21:0) + Cytidine monophosphate
PG(a-13:0/i-13:0) + CDP-DG(a-21:0/a-25:0) => CL(a-13:0/i-13:0/a-21:0/a-25:0) + Cytidine monophosphate
PG(a-13:0/i-13:0) + CDP-DG(a-21:0/i-12:0) => CL(a-13:0/i-13:0/a-21:0/i-12:0) + Cytidine monophosphate
PG(a-13:0/i-13:0) + CDP-DG(a-21:0/i-13:0) => CL(a-13:0/i-13:0/a-21:0/i-13:0) + Cytidine monophosphate
PG(a-13:0/i-13:0) + CDP-DG(a-21:0/i-14:0) => CL(a-13:0/i-13:0/a-21:0/i-14:0) + Cytidine monophosphate
PG(a-13:0/i-13:0) + CDP-DG(a-21:0/i-15:0) => CL(a-13:0/i-13:0/a-21:0/i-15:0) + Cytidine monophosphate
PG(a-13:0/i-13:0) + CDP-DG(a-21:0/i-16:0) => CL(a-13:0/i-13:0/a-21:0/i-16:0) + Cytidine monophosphate
PG(a-13:0/i-13:0) + CDP-DG(a-21:0/i-17:0) => CL(a-13:0/i-13:0/a-21:0/i-17:0) + Cytidine monophosphate
PG(a-13:0/i-13:0) + CDP-DG(a-21:0/i-18:0) => CL(a-13:0/i-13:0/a-21:0/i-18:0) + Cytidine monophosphate
PG(a-13:0/i-13:0) + CDP-DG(a-21:0/i-19:0) => CL(a-13:0/i-13:0/a-21:0/i-19:0) + Cytidine monophosphate
PG(a-13:0/i-13:0) + CDP-DG(a-21:0/i-20:0) => CL(a-13:0/i-13:0/a-21:0/i-20:0) + Cytidine monophosphate
PG(a-13:0/i-13:0) + CDP-DG(a-21:0/i-21:0) => CL(a-13:0/i-13:0/a-21:0/i-21:0) + Cytidine monophosphate
PG(a-13:0/i-13:0) + CDP-DG(a-21:0/i-22:0) => CL(a-13:0/i-13:0/a-21:0/i-22:0) + Cytidine monophosphate
PG(a-13:0/i-13:0) + CDP-DG(a-21:0/i-24:0) => CL(a-13:0/i-13:0/a-21:0/i-24:0) + Cytidine monophosphate
PG(a-13:0/i-13:0) + CDP-DG(a-25:0/18:2(9Z,11Z)) => CL(a-13:0/i-13:0/a-25:0/18:2(9Z,11Z)) + Cytidine monophosphate
PG(a-13:0/i-13:0) + CDP-DG(a-25:0/a-13:0) => CL(a-13:0/i-13:0/a-25:0/a-13:0) + Cytidine monophosphate
PG(a-13:0/i-13:0) + CDP-DG(a-25:0/a-15:0) => CL(a-13:0/i-13:0/a-25:0/a-15:0) + Cytidine monophosphate
PG(a-13:0/i-13:0) + CDP-DG(a-25:0/a-17:0) => CL(a-13:0/i-13:0/a-25:0/a-17:0) + Cytidine monophosphate
PG(a-13:0/i-13:0) + CDP-DG(a-25:0/a-21:0) => CL(a-13:0/i-13:0/a-25:0/a-21:0) + Cytidine monophosphate
PG(a-13:0/i-13:0) + CDP-DG(a-25:0/a-25:0) => CL(a-13:0/i-13:0/a-25:0/a-25:0) + Cytidine monophosphate
PG(a-13:0/i-13:0) + CDP-DG(a-25:0/i-12:0) => CL(a-13:0/i-13:0/a-25:0/i-12:0) + Cytidine monophosphate
PG(a-13:0/i-13:0) + CDP-DG(a-25:0/i-13:0) => CL(a-13:0/i-13:0/a-25:0/i-13:0) + Cytidine monophosphate
PG(a-13:0/i-13:0) + CDP-DG(a-25:0/i-14:0) => CL(a-13:0/i-13:0/a-25:0/i-14:0) + Cytidine monophosphate
PG(a-13:0/i-13:0) + CDP-DG(a-25:0/i-15:0) => CL(a-13:0/i-13:0/a-25:0/i-15:0) + Cytidine monophosphate
PG(a-13:0/i-13:0) + CDP-DG(a-25:0/i-16:0) => CL(a-13:0/i-13:0/a-25:0/i-16:0) + Cytidine monophosphate
PG(a-13:0/i-13:0) + CDP-DG(a-25:0/i-17:0) => CL(a-13:0/i-13:0/a-25:0/i-17:0) + Cytidine monophosphate
PG(a-13:0/i-13:0) + CDP-DG(a-25:0/i-18:0) => CL(a-13:0/i-13:0/a-25:0/i-18:0) + Cytidine monophosphate
PG(a-13:0/i-13:0) + CDP-DG(a-25:0/i-19:0) => CL(a-13:0/i-13:0/a-25:0/i-19:0) + Cytidine monophosphate
PG(a-13:0/i-13:0) + CDP-DG(a-25:0/i-20:0) => CL(a-13:0/i-13:0/a-25:0/i-20:0) + Cytidine monophosphate
PG(a-13:0/i-13:0) + CDP-DG(a-25:0/i-21:0) => CL(a-13:0/i-13:0/a-25:0/i-21:0) + Cytidine monophosphate
PG(a-13:0/i-13:0) + CDP-DG(a-25:0/i-22:0) => CL(a-13:0/i-13:0/a-25:0/i-22:0) + Cytidine monophosphate
PG(a-13:0/i-13:0) + CDP-DG(a-25:0/i-24:0) => CL(a-13:0/i-13:0/a-25:0/i-24:0) + Cytidine monophosphate
PG(a-13:0/i-13:0) + CDP-DG(i-12:0/18:2(9Z,11Z)) => CL(a-13:0/i-13:0/i-12:0/18:2(9Z,11Z)) + Cytidine monophosphate
PG(a-13:0/i-13:0) + CDP-DG(i-12:0/a-13:0) => CL(a-13:0/i-13:0/i-12:0/a-13:0) + Cytidine monophosphate
PG(a-13:0/i-13:0) + CDP-DG(i-12:0/a-15:0) => CL(a-13:0/i-13:0/i-12:0/a-15:0) + Cytidine monophosphate
PG(a-13:0/i-13:0) + CDP-DG(i-12:0/a-17:0) => CL(a-13:0/i-13:0/i-12:0/a-17:0) + Cytidine monophosphate
PG(a-13:0/i-13:0) + CDP-DG(i-12:0/a-21:0) => CL(a-13:0/i-13:0/i-12:0/a-21:0) + Cytidine monophosphate
PG(a-13:0/i-13:0) + CDP-DG(i-12:0/a-25:0) => CL(a-13:0/i-13:0/i-12:0/a-25:0) + Cytidine monophosphate
PG(a-13:0/i-13:0) + CDP-DG(i-12:0/i-12:0) => CL(a-13:0/i-13:0/i-12:0/i-12:0) + Cytidine monophosphate
PG(a-13:0/i-13:0) + CDP-DG(i-12:0/i-13:0) => CL(a-13:0/i-13:0/i-12:0/i-13:0) + Cytidine monophosphate
PG(a-13:0/i-13:0) + CDP-DG(i-12:0/i-14:0) => CL(a-13:0/i-13:0/i-12:0/i-14:0) + Cytidine monophosphate
PG(a-13:0/i-13:0) + CDP-DG(i-12:0/i-15:0) => CL(a-13:0/i-13:0/i-12:0/i-15:0) + Cytidine monophosphate
PG(a-13:0/i-13:0) + CDP-DG(i-12:0/i-16:0) => CL(a-13:0/i-13:0/i-12:0/i-16:0) + Cytidine monophosphate
PG(a-13:0/i-13:0) + CDP-DG(i-12:0/i-17:0) => CL(a-13:0/i-13:0/i-12:0/i-17:0) + Cytidine monophosphate
PG(a-13:0/i-13:0) + CDP-DG(i-12:0/i-18:0) => CL(a-13:0/i-13:0/i-12:0/i-18:0) + Cytidine monophosphate
PG(a-13:0/i-13:0) + CDP-DG(i-12:0/i-19:0) => CL(a-13:0/i-13:0/i-12:0/i-19:0) + Cytidine monophosphate
PG(a-13:0/i-13:0) + CDP-DG(i-12:0/i-20:0) => CL(a-13:0/i-13:0/i-12:0/i-20:0) + Cytidine monophosphate
PG(a-13:0/i-13:0) + CDP-DG(i-12:0/i-21:0) => CL(a-13:0/i-13:0/i-12:0/i-21:0) + Cytidine monophosphate
PG(a-13:0/i-13:0) + CDP-DG(i-12:0/i-22:0) => CL(a-13:0/i-13:0/i-12:0/i-22:0) + Cytidine monophosphate
PG(a-13:0/i-13:0) + CDP-DG(i-13:0/18:2(9Z,11Z)) => CL(a-13:0/i-13:0/i-13:0/18:2(9Z,11Z)) + Cytidine monophosphate
PG(a-13:0/i-13:0) + CDP-DG(i-13:0/a-13:0) => CL(a-13:0/i-13:0/i-13:0/a-13:0) + Cytidine monophosphate
PG(a-13:0/i-13:0) + CDP-DG(i-13:0/a-15:0) => CL(a-13:0/i-13:0/i-13:0/a-15:0) + Cytidine monophosphate
PG(a-13:0/i-13:0) + CDP-DG(i-13:0/a-17:0) => CL(a-13:0/i-13:0/i-13:0/a-17:0) + Cytidine monophosphate
PG(a-13:0/i-13:0) + CDP-DG(i-13:0/a-21:0) => CL(a-13:0/i-13:0/i-13:0/a-21:0) + Cytidine monophosphate
PG(a-13:0/i-13:0) + CDP-DG(i-13:0/a-25:0) => CL(a-13:0/i-13:0/i-13:0/a-25:0) + Cytidine monophosphate
PG(a-13:0/i-13:0) + CDP-DG(i-13:0/i-12:0) => CL(a-13:0/i-13:0/i-13:0/i-12:0) + Cytidine monophosphate
PG(a-13:0/i-13:0) + CDP-DG(i-13:0/i-13:0) => CL(a-13:0/i-13:0/i-13:0/i-13:0) + Cytidine monophosphate
PG(a-13:0/i-13:0) + CDP-DG(i-13:0/i-14:0) => CL(a-13:0/i-13:0/i-13:0/i-14:0) + Cytidine monophosphate
PG(a-13:0/i-13:0) + CDP-DG(i-13:0/i-15:0) => CL(a-13:0/i-13:0/i-13:0/i-15:0) + Cytidine monophosphate
PG(a-13:0/i-13:0) + CDP-DG(i-13:0/i-16:0) => CL(a-13:0/i-13:0/i-13:0/i-16:0) + Cytidine monophosphate
PG(a-13:0/i-13:0) + CDP-DG(i-13:0/i-17:0) => CL(a-13:0/i-13:0/i-13:0/i-17:0) + Cytidine monophosphate
PG(a-13:0/i-13:0) + CDP-DG(i-13:0/i-18:0) => CL(a-13:0/i-13:0/i-13:0/i-18:0) + Cytidine monophosphate
PG(a-13:0/i-13:0) + CDP-DG(i-13:0/i-19:0) => CL(a-13:0/i-13:0/i-13:0/i-19:0) + Cytidine monophosphate
PG(a-13:0/i-13:0) + CDP-DG(i-13:0/i-20:0) => CL(a-13:0/i-13:0/i-13:0/i-20:0) + Cytidine monophosphate
PG(a-13:0/i-13:0) + CDP-DG(i-13:0/i-21:0) => CL(a-13:0/i-13:0/i-13:0/i-21:0) + Cytidine monophosphate
PG(a-13:0/i-13:0) + CDP-DG(i-13:0/i-22:0) => CL(a-13:0/i-13:0/i-13:0/i-22:0) + Cytidine monophosphate
PG(a-13:0/i-13:0) + CDP-DG(i-13:0/i-24:0) => CL(a-13:0/i-13:0/i-13:0/i-24:0) + Cytidine monophosphate
PG(a-13:0/i-13:0) + CDP-DG(i-14:0/18:2(9Z,11Z)) => CL(a-13:0/i-13:0/i-14:0/18:2(9Z,11Z)) + Cytidine monophosphate
PG(a-13:0/i-13:0) + CDP-DG(i-14:0/a-13:0) => CL(a-13:0/i-13:0/i-14:0/a-13:0) + Cytidine monophosphate
PG(a-13:0/i-13:0) + CDP-DG(i-14:0/a-15:0) => CL(a-13:0/i-13:0/i-14:0/a-15:0) + Cytidine monophosphate
PG(a-13:0/i-13:0) + CDP-DG(i-14:0/a-17:0) => CL(a-13:0/i-13:0/i-14:0/a-17:0) + Cytidine monophosphate
PG(a-13:0/i-13:0) + CDP-DG(i-14:0/a-21:0) => CL(a-13:0/i-13:0/i-14:0/a-21:0) + Cytidine monophosphate
PG(a-13:0/i-13:0) + CDP-DG(i-14:0/a-25:0) => CL(a-13:0/i-13:0/i-14:0/a-25:0) + Cytidine monophosphate
PG(a-13:0/i-13:0) + CDP-DG(i-14:0/i-12:0) => CL(a-13:0/i-13:0/i-14:0/i-12:0) + Cytidine monophosphate
PG(a-13:0/i-13:0) + CDP-DG(i-14:0/i-13:0) => CL(a-13:0/i-13:0/i-14:0/i-13:0) + Cytidine monophosphate
PG(a-13:0/i-13:0) + CDP-DG(i-14:0/i-14:0) => CL(a-13:0/i-13:0/i-14:0/i-14:0) + Cytidine monophosphate
PG(a-13:0/i-13:0) + CDP-DG(i-14:0/i-15:0) => CL(a-13:0/i-13:0/i-14:0/i-15:0) + Cytidine monophosphate
PG(a-13:0/i-13:0) + CDP-DG(i-14:0/i-16:0) => CL(a-13:0/i-13:0/i-14:0/i-16:0) + Cytidine monophosphate
PG(a-13:0/i-13:0) + CDP-DG(i-14:0/i-17:0) => CL(a-13:0/i-13:0/i-14:0/i-17:0) + Cytidine monophosphate
PG(a-13:0/i-13:0) + CDP-DG(i-14:0/i-18:0) => CL(a-13:0/i-13:0/i-14:0/i-18:0) + Cytidine monophosphate
PG(a-13:0/i-13:0) + CDP-DG(i-14:0/i-19:0) => CL(a-13:0/i-13:0/i-14:0/i-19:0) + Cytidine monophosphate
PG(a-13:0/i-13:0) + CDP-DG(i-14:0/i-20:0) => CL(a-13:0/i-13:0/i-14:0/i-20:0) + Cytidine monophosphate
PG(a-13:0/i-13:0) + CDP-DG(i-14:0/i-21:0) => CL(a-13:0/i-13:0/i-14:0/i-21:0) + Cytidine monophosphate
PG(a-13:0/i-13:0) + CDP-DG(i-14:0/i-22:0) => CL(a-13:0/i-13:0/i-14:0/i-22:0) + Cytidine monophosphate
PG(a-13:0/i-13:0) + CDP-DG(i-14:0/i-24:0) => CL(a-13:0/i-13:0/i-14:0/i-24:0) + Cytidine monophosphate
PG(a-13:0/i-13:0) + CDP-DG(i-15:0/18:2(9Z,11Z)) => CL(a-13:0/i-13:0/i-15:0/18:2(9Z,11Z)) + Cytidine monophosphate
PG(a-13:0/i-13:0) + CDP-DG(i-15:0/a-13:0) => CL(a-13:0/i-13:0/i-15:0/a-13:0) + Cytidine monophosphate
PG(a-13:0/i-13:0) + CDP-DG(i-15:0/a-15:0) => CL(a-13:0/i-13:0/i-15:0/a-15:0) + Cytidine monophosphate
PG(a-13:0/i-13:0) + CDP-DG(i-15:0/a-17:0) => CL(a-13:0/i-13:0/i-15:0/a-17:0) + Cytidine monophosphate
PG(a-13:0/i-13:0) + CDP-DG(i-15:0/a-21:0) => CL(a-13:0/i-13:0/i-15:0/a-21:0) + Cytidine monophosphate
PG(a-13:0/i-13:0) + CDP-DG(i-15:0/a-25:0) => CL(a-13:0/i-13:0/i-15:0/a-25:0) + Cytidine monophosphate
PG(a-13:0/i-13:0) + CDP-DG(i-15:0/i-12:0) => CL(a-13:0/i-13:0/i-15:0/i-12:0) + Cytidine monophosphate
PG(a-13:0/i-13:0) + CDP-DG(i-15:0/i-13:0) => CL(a-13:0/i-13:0/i-15:0/i-13:0) + Cytidine monophosphate
PG(a-13:0/i-13:0) + CDP-DG(i-15:0/i-14:0) => CL(a-13:0/i-13:0/i-15:0/i-14:0) + Cytidine monophosphate
PG(a-13:0/i-13:0) + CDP-DG(i-15:0/i-15:0) => CL(a-13:0/i-13:0/i-15:0/i-15:0) + Cytidine monophosphate
PG(a-13:0/i-13:0) + CDP-DG(i-15:0/i-16:0) => CL(a-13:0/i-13:0/i-15:0/i-16:0) + Cytidine monophosphate
PG(a-13:0/i-13:0) + CDP-DG(i-15:0/i-17:0) => CL(a-13:0/i-13:0/i-15:0/i-17:0) + Cytidine monophosphate
PG(a-13:0/i-13:0) + CDP-DG(i-15:0/i-18:0) => CL(a-13:0/i-13:0/i-15:0/i-18:0) + Cytidine monophosphate
PG(a-13:0/i-13:0) + CDP-DG(i-15:0/i-19:0) => CL(a-13:0/i-13:0/i-15:0/i-19:0) + Cytidine monophosphate
PG(a-13:0/i-13:0) + CDP-DG(i-15:0/i-20:0) => CL(a-13:0/i-13:0/i-15:0/i-20:0) + Cytidine monophosphate
PG(a-13:0/i-13:0) + CDP-DG(i-15:0/i-21:0) => CL(a-13:0/i-13:0/i-15:0/i-21:0) + Cytidine monophosphate
PG(a-13:0/i-13:0) + CDP-DG(i-15:0/i-22:0) => CL(a-13:0/i-13:0/i-15:0/i-22:0) + Cytidine monophosphate
PG(a-13:0/i-13:0) + CDP-DG(i-15:0/i-24:0) => CL(a-13:0/i-13:0/i-15:0/i-24:0) + Cytidine monophosphate
PG(a-13:0/i-13:0) + CDP-DG(i-16:0/18:2(9Z,11Z)) => CL(a-13:0/i-13:0/i-16:0/18:2(9Z,11Z)) + Cytidine monophosphate
PG(a-13:0/i-13:0) + CDP-DG(i-16:0/a-13:0) => CL(a-13:0/i-13:0/i-16:0/a-13:0) + Cytidine monophosphate
PG(a-13:0/i-13:0) + CDP-DG(i-16:0/a-15:0) => CL(a-13:0/i-13:0/i-16:0/a-15:0) + Cytidine monophosphate
PG(a-13:0/i-13:0) + CDP-DG(i-16:0/a-17:0) => CL(a-13:0/i-13:0/i-16:0/a-17:0) + Cytidine monophosphate
PG(a-13:0/i-13:0) + CDP-DG(i-16:0/a-21:0) => CL(a-13:0/i-13:0/i-16:0/a-21:0) + Cytidine monophosphate
PG(a-13:0/i-13:0) + CDP-DG(i-16:0/a-25:0) => CL(a-13:0/i-13:0/i-16:0/a-25:0) + Cytidine monophosphate
PG(a-13:0/i-13:0) + CDP-DG(i-16:0/i-12:0) => CL(a-13:0/i-13:0/i-16:0/i-12:0) + Cytidine monophosphate
PG(a-13:0/i-13:0) + CDP-DG(i-16:0/i-13:0) => CL(a-13:0/i-13:0/i-16:0/i-13:0) + Cytidine monophosphate
PG(a-13:0/i-13:0) + CDP-DG(i-16:0/i-14:0) => CL(a-13:0/i-13:0/i-16:0/i-14:0) + Cytidine monophosphate
PG(a-13:0/i-13:0) + CDP-DG(i-16:0/i-15:0) => CL(a-13:0/i-13:0/i-16:0/i-15:0) + Cytidine monophosphate
PG(a-13:0/i-13:0) + CDP-DG(i-16:0/i-16:0) => CL(a-13:0/i-13:0/i-16:0/i-16:0) + Cytidine monophosphate
PG(a-13:0/i-13:0) + CDP-DG(i-16:0/i-17:0) => CL(a-13:0/i-13:0/i-16:0/i-17:0) + Cytidine monophosphate
PG(a-13:0/i-13:0) + CDP-DG(i-16:0/i-18:0) => CL(a-13:0/i-13:0/i-16:0/i-18:0) + Cytidine monophosphate
PG(a-13:0/i-13:0) + CDP-DG(i-16:0/i-19:0) => CL(a-13:0/i-13:0/i-16:0/i-19:0) + Cytidine monophosphate
PG(a-13:0/i-13:0) + CDP-DG(i-16:0/i-20:0) => CL(a-13:0/i-13:0/i-16:0/i-20:0) + Cytidine monophosphate
PG(a-13:0/i-13:0) + CDP-DG(i-16:0/i-21:0) => CL(a-13:0/i-13:0/i-16:0/i-21:0) + Cytidine monophosphate
PG(a-13:0/i-13:0) + CDP-DG(i-16:0/i-22:0) => CL(a-13:0/i-13:0/i-16:0/i-22:0) + Cytidine monophosphate
PG(a-13:0/i-13:0) + CDP-DG(i-16:0/i-24:0) => CL(a-13:0/i-13:0/i-16:0/i-24:0) + Cytidine monophosphate
PG(a-13:0/i-13:0) + CDP-DG(i-17:0/18:2(9Z,11Z)) => CL(a-13:0/i-13:0/i-17:0/18:2(9Z,11Z)) + Cytidine monophosphate
PG(a-13:0/i-13:0) + CDP-DG(i-17:0/a-13:0) => CL(a-13:0/i-13:0/i-17:0/a-13:0) + Cytidine monophosphate
PG(a-13:0/i-13:0) + CDP-DG(i-17:0/a-17:0) => CL(a-13:0/i-13:0/i-17:0/a-17:0) + Cytidine monophosphate
PG(a-13:0/i-13:0) + CDP-DG(i-17:0/a-21:0) => CL(a-13:0/i-13:0/i-17:0/a-21:0) + Cytidine monophosphate
PG(a-13:0/i-13:0) + CDP-DG(i-17:0/a-25:0) => CL(a-13:0/i-13:0/i-17:0/a-25:0) + Cytidine monophosphate
PG(a-13:0/i-13:0) + CDP-DG(i-17:0/i-12:0) => CL(a-13:0/i-13:0/i-17:0/i-12:0) + Cytidine monophosphate
PG(a-13:0/i-13:0) + CDP-DG(i-17:0/i-13:0) => CL(a-13:0/i-13:0/i-17:0/i-13:0) + Cytidine monophosphate
PG(a-13:0/i-13:0) + CDP-DG(i-17:0/i-14:0) => CL(a-13:0/i-13:0/i-17:0/i-14:0) + Cytidine monophosphate
PG(a-13:0/i-13:0) + CDP-DG(i-17:0/i-15:0) => CL(a-13:0/i-13:0/i-17:0/i-15:0) + Cytidine monophosphate
PG(a-13:0/i-13:0) + CDP-DG(i-17:0/i-16:0) => CL(a-13:0/i-13:0/i-17:0/i-16:0) + Cytidine monophosphate
PG(a-13:0/i-13:0) + CDP-DG(i-17:0/i-17:0) => CL(a-13:0/i-13:0/i-17:0/i-17:0) + Cytidine monophosphate
PG(a-13:0/i-13:0) + CDP-DG(i-17:0/i-18:0) => CL(a-13:0/i-13:0/i-17:0/i-18:0) + Cytidine monophosphate
PG(a-13:0/i-13:0) + CDP-DG(i-17:0/i-19:0) => CL(a-13:0/i-13:0/i-17:0/i-19:0) + Cytidine monophosphate
PG(a-13:0/i-13:0) + CDP-DG(i-17:0/i-20:0) => CL(a-13:0/i-13:0/i-17:0/i-20:0) + Cytidine monophosphate
PG(a-13:0/i-13:0) + CDP-DG(i-17:0/i-21:0) => CL(a-13:0/i-13:0/i-17:0/i-21:0) + Cytidine monophosphate
PG(a-13:0/i-13:0) + CDP-DG(i-17:0/i-22:0) => CL(a-13:0/i-13:0/i-17:0/i-22:0) + Cytidine monophosphate